AGORA2 Escherichia coli KTE51: Tetrahydrobiopterin metabolism
Organism: Escherichia coli KTE51
3 reactions and 2 genes.

reaction | equation | compartment | EC | gene rule | PMID
DHPR: 6, 7-Dihydropteridine Reductase | 6,7-dihydrobiopterin + H+ + NADH => NAD+ + 5,6,7,8-tetrahydrobiopterin | cytosol | 1.5.1.34 | A1SA_RS11430 | -
GTPCI: GTP Cyclohydrolase I | GTP + H2O => 7,8-dihydroneopterin 3-triphosphate(4-) + Formate + H+ | cytosol | 3.5.4.16 | 1182658.3.3110_1.peg | -
r0398: NADPH:6, 7-Dihydropteridine Oxidoreductase Ec:1.5.1.34 | 6,7-dihydrobiopterin + H+ + NADPH => NADP+ + 5,6,7,8-tetrahydrobiopterin | cytosol | - | A1SA_RS11430 | -